Oxidative phosphorylation in Ralstonia pseudosolanacearum GMI1000
Subsystem of Ralstonia solanacearum GMI1000 iRP1476 (SysBioInra/RBApy), a genome-scale metabolic model of Ralstonia pseudosolanacearum GMI1000. It holds 13 reactions and 79 genes.

1. Electron transferring flavoprotein dehydrogenase (ETFDH), EC 1.5.5.1
   Electron transfer flavoprotein reduced + Ubiquinone_8 => Ubiquinol_8 + Electron transfer flavoprotein oxidized  (cytoplasm)
   Genes: (RSp0061 and RSc1567 and RSp0060) or (RSc0923 and RSc1567 and RSc0924)

2. ferredoxin reductase NADPH (FDR), EC 1.18.1.2
   2 ferredoxin oxidized 2 4Fe 4S + Nicotinamide adenine dinucleotide phosphate reduced => proton H + NADP+ + 2 ferredoxin reduced 2 4Fe 4S  (cytoplasm)
   Genes: (RSc1025 and RSc1305) or (RSc0329 and RSc1305) or (RSc1114 and RSc1305) or (RSc0391 and RSc1305) or (RSp0807 and RSc1305)

3. cytochrome oxidase bd ubiquinol 8 2 protons periplasm (CYTBDpp)
   Ubiquinol_8 [cytoplasm] + 0.5 Dioxygen [cytoplasm] + 2 proton H [cytoplasm] => 2 proton H [periplasm] + H2O [cytoplasm] + Ubiquinone_8 [cytoplasm]
   Genes: (RSp1207 and RSp1206) or (RSp1243 and RSp1242)

4. NAD P transhydrogenase periplasm (THD2pp), EC 1.6.1.1
   Nicotinamide adenine dinucleotide reduced [cytoplasm] + 2 proton H [periplasm] + NADP+ [cytoplasm] => Nicotinamide adenine dinucleotide phosphate reduced [cytoplasm] + 2 proton H [cytoplasm] + NAD+ [cytoplasm]
   Genes: RSc2732 and RSc2733 and RSc2730

5. cytochrome c oxidase 4 protons periplasm (CYTCO_4pp), EC 1.9.3.1
   Dioxygen [cytoplasm] + 8 proton H [cytoplasm] + 4 Ferrocytochrome_c [cytoplasm] => 4 Ferricytochrome_c [cytoplasm] + 4 proton H [periplasm] + 2 H2O [cytoplasm]
   Genes: (RSc0371 and RSc0369 and RSc0365 and RSc0367 and RSc0362 and RSc0372 and RSc0363) or (RSp1567 and RSp1568 and RSp1565 and RSp1566 and RSp1564)

6. cytochrome c reductase ubiquinol 2 protons (CYO1bc1), EC 1.10.2.2
   Ubiquinol_8 [cytoplasm] + 2 Ferricytochrome_c [cytoplasm] => 2 Ferrocytochrome_c [cytoplasm] + Ubiquinone_8 [cytoplasm] + 2 proton H [periplasm]
   Genes: RSc2927 and RSc2928 and RSc2929

7. cytochrome oxidase cbb3 2 protons periplasm (CYOCBB3_2pp)
   4 Ferrocytochrome_c [cytoplasm] + 6 proton H [cytoplasm] + Dioxygen [cytoplasm] => 2 H2O [cytoplasm] + 2 proton H [periplasm] + 4 Ferricytochrome_c [cytoplasm]
   Genes: RSc1279 and RSc1278 and RSc1277 and RSc1276

8. ATP synthase four protons for one ATP periplasm (ATPS4rpp), EC 3.6.3.14
   Phosphate [cytoplasm] + ADP [cytoplasm] + 4 proton H [periplasm] => ATP [cytoplasm] + H2O [cytoplasm] + 3 proton H [cytoplasm]
   Genes: RSc3322 and RSc3323 and RSc3320 and RSc3321 and RSc3316 and RSc3317 and RSc3318 and RSc3319

9. NADH dehydrogenase ubiquinone 8 (NADH5), EC 1.6.99.3
   Nicotinamide adenine dinucleotide reduced + proton H + Ubiquinone_8 => NAD+ + Ubiquinol_8  (cytoplasm)
   Genes: (RSc0087) or (RSc2229)

10. cytochrome oxidase bo3 ubiquinol 8 4 protons periplasm (CYTBO3_4pp)
   4 proton H [cytoplasm] + Ubiquinol_8 [cytoplasm] + 0.5 Dioxygen [cytoplasm] => H2O [cytoplasm] + Ubiquinone_8 [cytoplasm] + 4 proton H [periplasm]
   Genes: (RSc1861 and RSc1860 and RSc1858 and RSc1859) or (RSc2917 and RSc2916 and RSc2915 and RSc2914)

11. Nitrate reductase Ubiquinol 8 periplasm (NO3R1pp), EC 1.7.99.4
   Nitrate [cytoplasm] + Ubiquinol_8 [cytoplasm] + 2 proton H [cytoplasm] => 2 proton H [periplasm] + H2O [cytoplasm] + Nitrite [cytoplasm] + Ubiquinone_8 [cytoplasm]
   Genes: RSp0975 and RSp0976 and RSp0974 and RSp0977

12. thioredoxin reductase NADPH (TRDR), EC 1.8.1.9
   Oxidized_thioredoxin + Nicotinamide adenine dinucleotide phosphate reduced + proton H => NADP+ + Reduced_thioredoxin  (cytoplasm)
   Genes: (RSc2342 and RSc0067) or (RSc1188 and RSc1139) or (RSc0779 and RSc1139) or (RSc2638 and RSc1139) or (RSc2638 and RSc2342) or (RSc2342 and RSc0779) or (RSc2342 and RSc1188) or (RSc0067 and RSc1139)

13. NADH dehydrogenase ubiquinone 8 3 protons periplasm (NADH16pp), EC 1.6.5.3
   Ubiquinone_8 [cytoplasm] + 4 proton H [cytoplasm] + Nicotinamide adenine dinucleotide reduced [cytoplasm] => Ubiquinol_8 [cytoplasm] + 3 proton H [periplasm] + NAD+ [cytoplasm]
   Genes: RSc2051 and RSc2052 and RSc2062 and RSc2053 and RSc2054 and RSc2060 and RSc2061 and RSc2050 and RSc2049 and RSc2059 and RSc2058 and RSc2057 and RSc2056 and RSc2055